One subsystem of No description (dengxiao01/model_contorl), a genome-scale metabolic model of Cereibacter sphaeroides 2.4.1: 3 reactions and 3 genes.
The model file names no subsystems; reactions are grouped by the subsystem or pathway that their identifiers have in BiGG, VMH, KEGG or MetaCyc, so a group may be only a fragment of its pathway.

1. mnxr100796, EC 5.3.3.2
   dimethylallyl diphosphate <-> isopentenyl diphosphate  (generic compartment 1)
   Genes: idi;RHOS4_18810;RSP_0276

2. mnxr153215, EC 2.7.7.60
   CTP + H(+) + 2-C-methyl-D-erythritol 4-phosphate <-> diphosphate + 4-CDP-2-C-methyl-D-erythritol  (generic compartment 1)
   Genes: ispD;RHOS4_14070;RSP_2835

3. mnxr188381, EC 4.6.1.12
   CMP + 2-C-methyl-D-erythritol 2,4-cyclic diphosphate <-> 4-CDP-2-C-methyl-D-erythritol 2-phosphate  (generic compartment 1)
   Genes: ispF;RHOS4_14080;RSP_6071

Genes: idi;RHOS4_18810;RSP_0276, ispD;RHOS4_14070;RSP_2835, ispF;RHOS4_14080;RSP_6071

Subsystem: Biosynthesis of steroids